L-histidine biosynthesis in an organism or community that the file does not name
Subsystem of filtered-Reactions.tbl (DriesClose/Validation-PaRMMoSaHN), a genome-scale metabolic model of an organism or community that the file does not name. It holds 11 reactions and 9 genes.

1. 1-(5-phospho-D-ribosyl)-ATP:diphosphate phospho-alpha-D-ribosyl-transferase, EC 2.4.2.17
   ATP + PRPP → PPi + H+ + Phosphoribosyl-ATP  (cytosol)
   Genes: EABAIN_06390
   KEGG R01071; MetaNetX MNXR96132

2. Phosphoribosyl-ATP pyrophosphohydrolase, EC 3.6.1.31
   H2O + Phosphoribosyl-ATP → PPi + 2 H+ + Phosphoribosyl-AMP  (cytosol)
   Genes: EABAIN_06430
   KEGG R04035; MetaNetX MNXR103155

3. 1-(5-phospho-D-ribosyl)-AMP 1,6-hydrolase, EC 3.5.4.19
   H2O + Phosphoribosyl-AMP ⇌ phosphoribosylformiminoaicar-phosphate  (cytosol)
   Genes: EABAIN_06430
   KEGG R04037; MetaNetX MNXR103154

4. N-(5'-Phospho-D-ribosylformimino)-5-amino-1- (5''-phospho-D-ribosyl)-4-imidazolecarboxamide ketol-isomerase, EC 5.3.1.16
   H+ + phosphoribosylformiminoaicar-phosphate ⇌ phosphoribulosylformimino-AICAR-phosphate  (cytosol)
   Genes: EABAIN_06420
   KEGG R04640; MetaNetX MNXR103169

5. Imidazole-glycerol-3-phosphate synthase, EC 4.3.2.10
   2 H+ + L-Glutamate + D-erythro-imidazol-glycerol-phosphate + AICAR ⇌ L-Glutamine + phosphoribulosylformimino-AICAR-phosphate  (cytosol)
   Genes: EABAIN_06415 and (EABAIN_06420 or EABAIN_06425)
   KEGG R04558; MetaNetX MNXR100811

6. L-Histidinol-phosphate phosphohydrolase, EC 3.1.3.15
   H2O + L-histidinol-phosphate → Phosphate + L-Histidinol  (cytosol)
   Genes: EABAIN_06435
   KEGG R03013; MetaNetX MNXR100642

7. L-Histidinol:NAD+ oxidoreductase, EC 1.1.1.23
   H2O + 2 NAD + L-Histidinol → 3 H+ + 2 NADH + L-Histidine  (cytosol)
   Genes: EABAIN_06395
   KEGG R01158; MetaNetX MNXR100587

8. L-Histidinol:NAD+ oxidoreductase, EC 1.1.1.23
   NAD + L-Histidinol ⇌ H+ + NADH + L-Histidinal  (cytosol)
   Genes: EABAIN_06395
   KEGG R03012; MetaNetX MNXR107887

9. L-Histidinal:NAD+ oxidoreductase, EC 1.1.1.23
   H2O + NAD + L-Histidinal → 2 H+ + NADH + L-Histidine  (cytosol)
   Genes: EABAIN_06395
   KEGG R01163; MetaNetX MNXR106847

10. 5-Amino-2-oxopentanoate:2-oxoglutarate aminotransferase, EC 2.6.1.9
   2-Oxoglutarate + L-histidinol-phosphate ⇌ L-Glutamate + imidazole acetol-phosphate  (cytosol)
   Genes: EABAIN_06380
   KEGG R03243; MetaNetX MNXR95852

11. D-erythro-1-(Imidazol-4-yl)glycerol 3-phosphate hydro-lyase, EC 4.2.1.19
   D-erythro-imidazol-glycerol-phosphate → H2O + imidazole acetol-phosphate  (cytosol)
   Genes: EABAIN_06405
   KEGG R03457; MetaNetX MNXR100813